One subsystem of output_orthofinder_from_ec042 (PaulineGHG/aucomana), a genome-scale metabolic model of an organism or community that the file does not name: 10 reactions and 5 genes.

1. ribonuclease P protein component
   a tRNA precursor with a 5' extension and a short 3' extension + H2O => a tRNA precursor with a short 3' extension + a tRNA fragment  (cytosol)
   Genes: UTI89_C4255

2. ribonuclease PH
   a tRNA precursor with a short 3' extension + phosphate => an uncharged tRNA + a ribonucleoside diphosphate  (cytosol)
   Genes: UTI89_C4187

3. ribonuclease D
   a tRNA precursor with a short 3' extension => an uncharged tRNA + a nucleoside 5'-monophosphate  (cytosol)
   Genes: UTI89_C1998

4. exoribonuclease II
   a tRNA precursor with a 5' extension and a long 3' trailer + H2O => a tRNA precursor with a 5' extension + a ribonucleoside 5'-monophosphate  (cytosol)
   Genes: UTI89_C1559

5. ribonuclease P protein component
   a tRNA precursor with a 5' extension + H2O => an uncharged tRNA + a tRNA fragment  (cytosol)
   Genes: UTI89_C4255

6. ribonuclease E
   a polycistronic tRNA precursor + H2O => a tRNA precursor with a 5' extension and a long 3' trailer + a polycistronic tRNA precursor  (cytosol)
   Genes: UTI89_C1209

7. ribonuclease E
   a polycistronic tRNA precursor + H2O => a polycistronic tRNA precursor + a tRNA precursor with a 5' extension and a short 3' extension  (cytosol)
   Genes: UTI89_C1209

8. ribonuclease PH
   a tRNA precursor with a 5' extension and a short 3' extension + phosphate => a tRNA precursor with a 5' extension + a ribonucleoside diphosphate  (cytosol)
   Genes: UTI89_C4187

9. ribonuclease D
   a tRNA precursor with a 5' extension and a short 3' extension => a tRNA precursor with a 5' extension + a ribonucleoside 5'-monophosphate  (cytosol)
   Genes: UTI89_C1998

10. exoribonuclease II
   a tRNA precursor with a 5' extension and a long 3' trailer + H2O => a tRNA precursor with a 5' extension and a short 3' extension + a nucleoside 5'-monophosphate  (cytosol)
   Genes: UTI89_C1559

Subsystem: tRNA processing